bg11-EX_photon_e:478.046-control_1h_30Context_Model (extrevaro/e-merlin): Anaplerotic Reactions
Organism: an organism or community that the file does not name
3 reactions and 3 genes.
The model file names no subsystems; reactions are grouped by the subsystem or pathway that their identifiers have in BiGG, VMH, KEGG or MetaCyc, so a group may be only a fragment of its pathway.

1. Malic enzyme (NADP), EC 1.1.1.40
   Nicotinamide adenine dinucleotide phosphate + L-Malate → Nicotinamide adenine dinucleotide phosphate - reduced + CO2 + Pyruvate  (cytosol)
   Genes: SGL_RS02305

2. Inorganic diphosphatase, EC 3.6.1.1
   H2O + Diphosphate → H+ + 2 Phosphate  (cytosol)
   Genes: SGL_RS11485

3. Phosphoenolpyruvate carboxylase, EC 4.1.1.31
   H2O + CO2 + Phosphoenolpyruvate → H+ + Phosphate + Oxaloacetate  (cytosol)
   Genes: SGL_RS11290